One subsystem of KBase model GCF_000092905.1, a genome-scale metabolic model of Kyrpidia tusciae DSM 2912: 4 reactions and 5 genes.
The model file names no subsystems; reactions are grouped by the subsystem or pathway that their identifiers have in BiGG, VMH, KEGG or MetaCyc, so a group may be only a fragment of its pathway.

reaction | equation | compartment | EC | gene rule | PMID
D-Fructose 1-phosphate D-glyceraldehyde-3-phosphate-lyase | D-fructose-1-phosphate <-> Glycerone-phosphate + D-Glyceraldehyde | cytosol | 4.1.2.13 | BTUS_RS14360 and BTUS_RS16255 | -
D-Glucitol:NAD+ 2-oxidoreductase | NAD + Sorbitol <-> NADH + H+ + D-Fructose | cytosol | 1.1.1.124, 1.1.1.138, 1.1.1.14 | BTUS_RS01705 | -
D-Mannose 6-phosphate 1,6-phosphomutase | D-mannose-6-phosphate <-> D-Mannose1-phosphate | cytosol | 5.4.2.8 | BTUS_RS06740 and BTUS_RS03495 | -
GTP:alpha-D-mannose-1-phosphate guanylyltransferase | GTP + D-Mannose1-phosphate <-> PPi + GDP-mannose | cytosol | 2.7.7.13 | BTUS_RS03495 | -

Subsystem: Fructose and mannose metabolism